One subsystem of MegaModel for ASV00057 from 10 GCFs (ModelSEED/ProjectNotebooks), a genome-scale metabolic model of Limosilactobacillus reuteri MM4-1A: 4 reactions and 5 genes.
The model file names no subsystems; reactions are grouped by the subsystem or pathway that their identifiers have in BiGG, VMH, KEGG or MetaCyc, so a group may be only a fragment of its pathway.

- L-cysteinylglycine + H2O => L-cysteine + Glycine in the cytosol. Alanyl Aminopeptidase (Cys-Gly) (EC 3.4.11.1, 3.4.11.2, 3.4.11.23, 3.4.13.-, 3.4.13.18), encoded by 548485.3.peg.1500 or 548485.3.peg.878.
- L-cysteine + H2O => Hydrogen sulfide + Ammonium + Pyruvate in the cytosol. Cysteine Desulfhydrase (EC 4.4.1.1), encoded by 548485.3.peg.1723.
- O-Acetyl-L-serine + Hydrogen sulfide => Acetate + L-cysteine + H+ in the cytosol. cysteine synthase (EC 2.5.1.47), encoded by 548485.3.49_5.peg or 548485.3.710_8.peg.
- H2O + adenosine 3,5-bismonophosphate(4-) => AMP + phosphate in the cytosol. 3, 5-Bisphosphate Nucleotidase (EC 3.1.3.7, 3.1.3.97), no gene assigned.

Subsystem: Cysteine Metabolism